A KEGG organism pathway
Organism: Trichoderma reesei QM6a (Eukaryotes > Fungi > Ascomycetes > Sordariomycetes)
Derived from the reference map by orthology, which does not show that the pathway is active here.

[Interactions and regulation (reference wiring, genes placed by orthology)]
cdc42 activates TRIREDRAFT_2241 [WASL].
TRIREDRAFT_2241 [WASL] activates TRIREDRAFT_111468 [ACTR2] group (TRIREDRAFT_111468 [ACTR2], TRIREDRAFT_123408 [ACTR3], TRIREDRAFT_2439 [ARPC5], TRIREDRAFT_59280 [ARPC4], TRIREDRAFT_63102 [ARPC3], TRIREDRAFT_2660 [ARPC1A_B], TRIREDRAFT_105202 [ARPC2]).

[Genes]
cdc42 (TRIREDRAFT_50335): cell division control protein [K04393]
rac1 (TRIREDRAFT_47055): ras small GTPase RAC1 [K04392]
TRIREDRAFT_2241: hypothetical protein [K23612]
TRIREDRAFT_111468: actin-like protein [K17260]
TRIREDRAFT_123408: hypothetical protein [K18584]
TRIREDRAFT_2660: hypothetical protein [K05757]
TRIREDRAFT_105202: hypothetical protein [K05758]
TRIREDRAFT_63102: hypothetical protein [K05756]
TRIREDRAFT_59280: ARP2/3 complex 20 kDa subunit [K05755]
TRIREDRAFT_2439: ARP2/3 complex protein [K05754]
TRIREDRAFT_22314: hypothetical protein [K16938]
TRIREDRAFT_123228: clathrin heavy chain-like protein [K04646]
TRIREDRAFT_104159: zeta subunit of DNA polymerase [K13728]
rho1 (TRIREDRAFT_119871): hypothetical protein [K04513]

This pathway is Bacterial invasion of epithelial cells - Trichoderma reesei QM6a.
KEGG pathway tre05100
Class: Human Diseases > Infectious disease: bacterial

Many pathogenic bacteria can invade phagocytic and non-phagocytic cells and colonize them intracellularly, then become disseminated to other cells. Invasive bacteria induce their own uptake by non-phagocytic host cells (e.g. epithelial cells) using two mechanisms referred to as zipper model and trigger model. Listeria, Staphylococcus, Streptococcus, and Yersinia are examples of bacteria that enter using the zipper model. These bacteria express proteins on their surfaces that interact with cellular receptors, initiating signalling cascades that result in close apposition of the cellular membrane around the entering bacteria. Shigella and Salmonella are the examples of bacteria entering cells using the trigger model. These bacteria use type III secretion systems to inject protein effectors that interact with the actin cytoskeleton.
